Results_151006_Anaerobic_0.25_iMM904_NADcorrected_1127_FTHFLm_g_m_n_c (tlawrence3/Tasmanian-Devil): Transport, Vacuolar
Organism: Saccharomyces cerevisiae S288C
8 reactions and 3 genes.
The model file names no subsystems; reactions are grouped by the subsystem or pathway that their identifiers have in BiGG, VMH, KEGG or MetaCyc, so a group may be only a fragment of its pathway.

1. L asparagine transport in via proton antiport  vacuolar (R_ASNt6)
   L_Asparagine [cytosol] -> L_Asparagine [vacuole]
   Genes: AVT1 [YJR001W]

2. L asparagine transport out via proton symport  vacuolar (R_ASNt7)
   L_Asparagine [vacuole] -> L_Asparagine [cytosol]
   Genes: AVT3 [YKL146W] or AVT4 [YNL101W]

3. L glutamine transport in via proton antiport  vacuolar (R_GLNt6)
   L_Glutamine [cytosol] -> L_Glutamine [vacuole]
   Genes: AVT1 [YJR001W]

4. L glutamine transport out via proton symport  vacuolar (R_GLNt7)
   L_Glutamine [vacuole] -> L_Glutamine [cytosol]
   Genes: AVT3 [YKL146W] or AVT4 [YNL101W]

5. L isoleucine transport in via proton antiport  vacuolar (R_ILEt6)
   L_Isoleucine [cytosol] -> L_Isoleucine [vacuole]
   Genes: AVT1 [YJR001W]

6. L isoleucine transport out via proton symport  vacuolar (R_ILEt7)
   L_Isoleucine [vacuole] -> L_Isoleucine [cytosol]
   Genes: AVT3 [YKL146W] or AVT4 [YNL101W]

7. L leucine transport in via proton antiport  vacuolar (R_LEUt6)
   L_Leucine [cytosol] -> L_Leucine [vacuole]
   Genes: AVT1 [YJR001W]

8. L leucine transport out via proton symport  vacuolar (R_LEUt7)
   L_Leucine [vacuole] -> L_Leucine [cytosol]
   Genes: AVT4 [YNL101W] or AVT3 [YKL146W]